Pyrimidine metabolism in Toxoplasma gondii ME49
Subsystem of model_Tgondii_sampler (BioSystemsUM/merlinv4_paper), a genome-scale metabolic model of Toxoplasma gondii ME49. It holds 60 reactions and 32 genes.

1. UDP + H2O <=> UMP + Orthophosphate, EC 3.6.1.6, 3.6.1.5
   H2O + UDP ⇌ Orthophosphate + UMP  (inside)
   Genes: TGME49_310810 or TGME49_299250 or TGME49_259960 or TGME49_307800

2. dCTP + Uridine <=> dCDP + UMP, EC 2.7.1.48
   dCTP + Uridine ⇌ dCDP + UMP  (inside)
   Genes: TGME49_316700

3. UTP + Uridine <=> UDP + UMP, EC 2.7.1.48
   UTP + Uridine ⇌ UDP + UMP  (inside)
   Genes: TGME49_316700

4. UTP + H2O <=> UMP + Diphosphate, EC 3.6.1.9, 3.6.1.8
   H2O + UTP ⇌ Diphosphate + UMP  (inside)
   Genes: TGME49_202300 or TGME49_225810

5. UDP-glucose + H2O <=> UMP + D-Glucose 1-phosphate, EC 3.6.1.9, 3.6.1.8, 3.6.1.45
   H2O + UDP-glucose ⇌ D-Glucose 1-phosphate + UMP  (inside)
   Genes: TGME49_225810 or TGME49_202300

6. GTP + Uridine <=> GDP + UMP, EC 2.7.1.48
   GTP + Uridine ⇌ GDP + UMP  (inside)
   Genes: TGME49_316700

7. Orotidine 5'-phosphate <=> UMP + CO2, EC 4.1.1.23
   Orotidine 5'-phosphate ⇌ UMP + CO2  (inside)
   Genes: TGME49_259690

8. UMP + Diphosphate <=> Uracil + 5-Phospho-alpha-D-ribose 1-diphosphate, EC 2.4.2.9
   Diphosphate + UMP ⇌ Uracil + 5-Phospho-alpha-D-ribose 1-diphosphate  (inside)
   Genes: TGME49_312480

9. Deoxyuridine + Orthophosphate <=> Uracil + 2-Deoxy-D-ribose 1-phosphate, EC 2.4.2.1, 2.4.2.2, 2.4.2.3, 2.4.2.4
   Deoxyuridine + Orthophosphate ⇌ Uracil + 2-Deoxy-D-ribose 1-phosphate  (inside)
   Genes: TGME49_307040 or PNP

10. Orotidine 5'-phosphate + Diphosphate <=> Orotate + 5-Phospho-alpha-D-ribose 1-diphosphate, EC 2.4.2.10
   Diphosphate + Orotidine 5'-phosphate ⇌ Orotate + 5-Phospho-alpha-D-ribose 1-diphosphate  (inside)
   Genes: TGME49_259660

11. dGTP + Uridine <=> dGDP + UMP, EC 2.7.1.48
   Uridine + dGTP ⇌ dGDP + UMP  (inside)
   Genes: TGME49_316700

12. UMP + H2O <=> Uridine + Orthophosphate, EC 3.1.3.5
   H2O + UMP ⇌ Uridine + Orthophosphate  (inside)
   Genes: TGME49_216810 or TGME49_239620

13. dUTP + Uridine <=> dUDP + UMP, EC 2.7.1.48
   Uridine + dUTP ⇌ dUDP + UMP  (inside)
   Genes: TGME49_316700

14. ATP + Uridine <=> ADP + UMP, EC 2.7.1.213, 2.7.1.48
   ATP + Uridine ⇌ ADP + UMP  (inside)
   Genes: TGME49_316700

15. ATP + UMP <=> ADP + UDP, EC 2.7.4.4, 2.7.4.22, 2.7.4.14
   ATP + UMP ⇌ ADP + UDP  (inside)
   Genes: TGME49_257740 or TGME49_269035

16. ITP + Uridine <=> IDP + UMP, EC 2.7.1.48
   ITP + Uridine ⇌ UMP + IDP  (inside)
   Genes: TGME49_316700

17. ITP + Cytidine <=> IDP + CMP, EC 2.7.1.48
   ITP + Cytidine ⇌ CMP + IDP  (inside)
   Genes: TGME49_316700

18. P1,P4-Bis(5'-uridyl) tetraphosphate + H2O <=> UTP + UMP, EC 3.6.1.17
   H2O + P1,P4-Bis(5'-uridyl) tetraphosphate ⇌ UTP + UMP  (inside)
   Genes: TGME49_214780

19. ATP + UTP + L-Glutamine + H2O <=> ADP + Orthophosphate + CTP + L-Glutamate, EC 6.3.4.2
   H2O + UTP + ATP + L-Glutamine ⇌ L-Glutamate + ADP + Orthophosphate + CTP  (inside)
   Genes: TGME49_299210

20. ATP + CDP <=> ADP + CTP, EC 2.7.4.6
   ATP + CDP ⇌ ADP + CTP  (inside)
   Genes: TGME49_307603 or TGME49_295350 or TGME49_230460 or TGME49_257740 or TGME49_202210 or TGME49_269035

21. ATP + UTP + Ammonia <=> ADP + Orthophosphate + CTP, EC 6.3.4.2
   UTP + Ammonia + ATP ⇌ ADP + Orthophosphate + CTP  (inside)
   Genes: TGME49_299210

22. CTP + H2O <=> CMP + Diphosphate, EC 3.6.1.9, 3.6.1.8, 3.6.1.65
   H2O + CTP ⇌ Diphosphate + CMP  (inside)
   Genes: TGME49_225810 or TGME49_202300

23. CTP + H2O <=> CDP + Orthophosphate, EC 3.6.1.5
   H2O + CTP ⇌ CDP + Orthophosphate  (inside)
   Genes: TGME49_299250 or TGME49_307800

24. dCDP + Thioredoxin disulfide + H2O <=> Thioredoxin + CDP, EC 1.17.4.1
   H2O + dCDP + Thioredoxin disulfide ⇌ CDP + Thioredoxin  (inside)
   Genes: TGME49_294610 or TGME49_294640 or TGME49_207060

25. CDP + H2O <=> CMP + Orthophosphate, EC 3.6.1.5
   H2O + CDP ⇌ CMP + Orthophosphate  (inside)
   Genes: TGME49_307800 or TGME49_299250

26. ATP + CMP <=> ADP + CDP, EC 2.7.4.25, 2.7.4.14
   CMP + ATP ⇌ ADP + CDP  (inside)
   Genes: TGME49_269035 or TGME49_257740

27. dUDP + Thioredoxin disulfide + H2O <=> Thioredoxin + UDP, EC 1.17.4.1
   H2O + dUDP + Thioredoxin disulfide ⇌ UDP + Thioredoxin  (inside)
   Genes: TGME49_207060 or TGME49_294640 or TGME49_294610

28. UTP + H2O <=> UDP + Orthophosphate, EC 3.6.1.5, 3.6.1.39
   H2O + UTP ⇌ UDP + Orthophosphate  (inside)
   Genes: TGME49_307800 or TGME49_299250

29. UTP + Cytidine <=> UDP + CMP, EC 2.7.1.48
   UTP + Cytidine ⇌ CMP + UDP  (inside)
   Genes: TGME49_316700

30. ATP + UDP <=> ADP + UTP, EC 2.7.4.6
   ATP + UDP ⇌ UTP + ADP  (inside)
   Genes: TGME49_269035 or TGME49_202210 or TGME49_295350

31. dTTP + Uridine <=> dTDP + UMP, EC 2.7.1.48
   Uridine + dTTP ⇌ dTDP + UMP  (inside)
   Genes: TGME49_316700

32. dATP + Uridine <=> dADP + UMP, EC 2.7.1.48
   Uridine + dATP ⇌ dADP + UMP  (inside)
   Genes: TGME49_316700

33. dATP + Cytidine <=> dADP + CMP, EC 2.7.1.48
   dATP + Cytidine ⇌ CMP + dADP  (inside)
   Genes: TGME49_316700

34. ATP + dTDP <=> ADP + dTTP, EC 2.7.4.6
   ATP + dTDP ⇌ ADP + dTTP  (inside)
   Genes: TGME49_269035 or TGME49_202210 or TGME49_295350

35. dTTP + H2O <=> dTMP + Diphosphate, EC 3.6.1.9
   H2O + dTTP ⇌ Diphosphate + dTMP  (inside)
   Genes: TGME49_202300 or TGME49_225810

36. dTDP + H2O <=> dTMP + Orthophosphate, EC 3.6.1.5
   H2O + dTDP ⇌ dTMP + Orthophosphate  (inside)
   Genes: TGME49_299250 or TGME49_307800

37. ATP + dTMP <=> ADP + dTDP, EC 2.7.4.9, 2.7.4.12
   ATP + dTMP ⇌ ADP + dTDP  (inside)
   Genes: TGME49_306970

38. dTTP + H2O <=> dTDP + Orthophosphate, EC 3.6.1.5, 3.6.1.39
   H2O + dTTP ⇌ dTDP + Orthophosphate  (inside)
   Genes: TGME49_299250 or TGME49_307800

39. dTTP + Cytidine <=> dTDP + CMP, EC 2.7.1.48
   dTTP + Cytidine ⇌ CMP + dTDP  (inside)
   Genes: TGME49_316700

40. dTMP + H2O <=> Thymidine + Orthophosphate, EC 3.1.3.89, 3.1.3.5, 3.1.3.35
   H2O + dTMP ⇌ Thymidine + Orthophosphate  (inside)
   Genes: TGME49_216810 or TGME49_309290 or TGME49_239620

41. ATP + dUDP <=> ADP + dUTP, EC 2.7.4.6
   ATP + dUDP ⇌ ADP + dUTP  (inside)
   Genes: TGME49_269035 or TGME49_202210 or TGME49_295350

42. dUTP + H2O <=> dUMP + Diphosphate, EC 3.6.1.23
   H2O + dUTP ⇌ Diphosphate + dUMP  (inside)
   Genes: TGME49_233140

43. dUMP + H2O <=> Deoxyuridine + Orthophosphate, EC 3.1.3.89, 3.1.3.5
   H2O + dUMP ⇌ Deoxyuridine + Orthophosphate  (inside)
   Genes: TGME49_309290 or TGME49_239620 or TGME49_216810

44. Deoxycytidine + H2O <=> Deoxyuridine + Ammonia, EC 3.5.4.5
   H2O + Deoxycytidine ⇌ Ammonia + Deoxyuridine  (inside)
   Genes: TGME49_239630

45. dCMP + H2O <=> dUMP + Ammonia, EC 3.5.4.12
   H2O + dCMP ⇌ Ammonia + dUMP  (inside)
   Genes: TGME49_200430

46. ATP + dUMP <=> ADP + dUDP, EC 2.7.4.4, 2.7.4.9
   ATP + dUMP ⇌ ADP + dUDP  (inside)
   Genes: TGME49_306970

47. dUTP + Cytidine <=> dUDP + CMP, EC 2.7.1.48
   Cytidine + dUTP ⇌ CMP + dUDP  (inside)
   Genes: TGME49_316700

48. Cytidine + H2O <=> Uridine + Ammonia, EC 3.5.4.5
   H2O + Cytidine ⇌ Ammonia + Uridine  (inside)
   Genes: TGME49_239630

49. dGTP + Cytidine <=> dGDP + CMP, EC 2.7.1.48
   dGTP + Cytidine ⇌ CMP + dGDP  (inside)
   Genes: TGME49_316700

50. ATP + dCDP <=> ADP + dCTP, EC 2.7.4.6
   ATP + dCDP ⇌ dCTP + ADP  (inside)
   Genes: TGME49_269035 or TGME49_202210 or TGME49_295350

51. dCTP + Cytidine <=> dCDP + CMP, EC 2.7.1.48
   dCTP + Cytidine ⇌ CMP + dCDP  (inside)
   Genes: TGME49_316700

52. ATP + dCMP <=> ADP + dCDP, EC 2.7.4.25, 2.7.4.14
   ATP + dCMP ⇌ ADP + dCDP  (inside)
   Genes: TGME49_257740 or TGME49_269035

53. (Z)-3-Ureidoacrylate peracid + NADH + H+ <=> Ureidoacrylate + NAD+ + H2O
   H+ + NADH + (Z)-3-Ureidoacrylate peracid ⇌ H2O + NAD+ + Ureidoacrylate  (inside)

54. Carbamoyl phosphate + L-Aspartate <=> Orthophosphate + N-Carbamoyl-L-aspartate, EC 2.1.3.2
   L-Aspartate + Carbamoyl phosphate ⇌ N-Carbamoyl-L-aspartate + Orthophosphate  (inside)
   Genes: TGME49_215260

55. (S)-Dihydroorotate + H2O <=> N-Carbamoyl-L-aspartate, EC 3.5.2.3
   (S)-Dihydroorotate + H2O ⇌ N-Carbamoyl-L-aspartate  (inside)
   Genes: TGME49_215260 or TGME49_293610

56. dCMP + H2O <=> Deoxycytidine + Orthophosphate, EC 3.1.3.89, 3.1.3.5
   H2O + dCMP ⇌ Deoxycytidine + Orthophosphate  (inside)
   Genes: TGME49_216810 or TGME49_309290 or TGME49_239620

57. 2'-Deoxy-5-hydroxymethylcytidine-5'-diphosphate + ATP <=> 2'-Deoxy-5-hydroxymethylcytidine-5'-triphosphate + ADP, EC 2.7.4.6
   2'-Deoxy-5-hydroxymethylcytidine-5'-diphosphate + ATP ⇌ 2'-Deoxy-5-hydroxymethylcytidine-5'-triphosphate + ADP  (inside)
   Genes: TGME49_257740 or TGME49_230460 or TGME49_202210 or TGME49_295350 or TGME49_269035 or TGME49_307603

58. CMP + H2O <=> Cytidine + Orthophosphate, EC 3.1.3.91, 3.1.3.5
   H2O + CMP ⇌ Orthophosphate + Cytidine  (inside)
   Genes: TGME49_216810 or TGME49_239620

59. GTP + Cytidine <=> GDP + CMP, EC 2.7.1.48
   GTP + Cytidine ⇌ CMP + GDP  (inside)
   Genes: TGME49_316700

60. ATP + Cytidine <=> ADP + CMP, EC 2.7.1.213, 2.7.1.48
   ATP + Cytidine ⇌ CMP + ADP  (inside)
   Genes: TGME49_316700